Riboflavin metabolism in Acinetobacter baumannii
Subsystem of KBase model GCF_000746645.1, a genome-scale metabolic model of Acinetobacter baumannii. It holds 9 reactions and 7 genes.
The model file names no subsystems; reactions are grouped by the subsystem or pathway that their identifiers have in BiGG, VMH, KEGG or MetaCyc, so a group may be only a fragment of its pathway.

- D-Ribulose5-phosphate -> Formate + H+ + 3-4-dihydroxy-2-butanone4-phosphate in the cytosol. D-ribulose 5-phosphate formate-lyase (L-3,4-dihydroxybutan-2-one 4-phosphate-forming) (EC 4.1.99.12), encoded by IX87_RS12005 and IX87_RS18110 and IX87_RS13695.
- 4--1-D-Ribitylamino-5-aminouracil + 3-4-dihydroxy-2-butanone4-phosphate <-> 2 H2O + Phosphate + H+ + 6-7-Dimethyl-8--1-D-ribityllumazine in the cytosol. 5-amino-6-(D-ribitylamino)uracil butanedionetransferase (EC 2.5.1.78), encoded by IX87_RS13700.
- H+ + 2 6-7-Dimethyl-8--1-D-ribityllumazine -> Riboflavin + 4--1-D-Ribitylamino-5-aminouracil in the cytosol. 6,7-Dimethyl-8-(1-D-ribityl)lumazine:6,7-dimethyl-8-(1-D-ribityl)lumazine 2,3-butanediyltransferase (EC 2.5.1.9), encoded by IX87_RS15350.
- ATP + Riboflavin <-> ADP + FMN + H+ in the cytosol. ATP:riboflavin 5'-phosphotransferase (EC 2.7.1.26), encoded by IX87_RS14380.
- ATP + FMN -> PPi + FAD in the cytosol. ATP:FMN adenylyltransferase (EC 2.7.7.2), encoded by IX87_RS14380.
- 3 H2O + GTP -> PPi + Formate + 3 H+ + 2,5-Diamino-6-(5'-phosphoribosylamino)-4-pyrimidineone in the cytosol. GTP 7,8-8,9-dihydrolase (diphosphate-forming) (EC 3.5.4.25), encoded by IX87_RS12005 and IX87_RS13695.
- H2O + H+ + 2,5-Diamino-6-(5'-phosphoribosylamino)-4-pyrimidineone -> NH3 + 5-Amino-6--5-phosphoribosylaminouracil in the cytosol. 2,5-Diamino-6-hydroxy-4-(5-phosphoribosylamino)-pyrimidine 2-aminohydrolase (EC 3.5.4.26), encoded by IX87_RS15340.
- NADP + 5-Amino-6--5-phosphoribitylaminouracil <-> NADPH + H+ + 5-Amino-6--5-phosphoribosylaminouracil in the cytosol. 5-amino-6-(5-phosphoribitylamino)uracil:NADP+ 1'-oxidoreductase (EC 1.1.1.193), encoded by IX87_RS15340.
- H2O + 5-Amino-6--5-phosphoribitylaminouracil -> Phosphate + 4--1-D-Ribitylamino-5-aminouracil in the cytosol. pyrimidine phosphatase (EC 3.1.3.-, 3.1.3.104), no gene assigned.

Genes: IX87_RS12005, IX87_RS18110, IX87_RS13695, IX87_RS14380, IX87_RS13700, IX87_RS15350, IX87_RS15340